Membrane Lipid Metabolism in an organism or community that the file does not name
Subsystem of P_capillosus (behzadk/ParaGEM), a genome-scale metabolic model of an organism or community that the file does not name. It holds 13 reactions and 4 genes.
The model file names no subsystems; reactions are grouped by the subsystem or pathway that their identifiers have in BiGG, VMH, KEGG or MetaCyc, so a group may be only a fragment of its pathway.

1. Acetyl-CoA acyltransferase (hexadecanoyl-CoA), (r)
   3-Oxooctadecanoyl-CoA + CoA ⇌ Acetyl-CoA + Palmitoyl-CoA (n-C16:0CoA)  (cytosol)

2. Acetyl-CoA carboxylase, EC 6.4.1.2
   Acetyl-CoA + ATP + Bicarbonate → ADP + H+ + Malonyl-CoA + Phosphate  (cytosol)

3. Malonyl-CoA-ACP transacylase, EC 2.3.1.86
   Acyl carrier protein + Malonyl-CoA ⇌ CoA + Malonyl-[acyl-carrier protein]  (cytosol)
   Genes: EDM97510_1 and EDM97879_1

4. Beta-ketoacyl-ACP synthase, EC 2.3.1.86
   Acetyl-ACP + H+ + Malonyl-[acyl-carrier protein] → Acyl carrier protein + Acetoacetyl-ACP + CO2  (cytosol)
   Genes: EDM97877_1 or EDM97881_1

5. Acetyl-CoA ACP transacylase, EC 2.3.1.86
   Acyl carrier protein + Acetyl-CoA ⇌ Acetyl-ACP + CoA  (cytosol)
   Genes: EDM97877_1 or EDM97881_1 or (EDM97510_1 and EDM97881_1)

6. Beta-ketoacyl-ACP synthase (2), EC 2.3.1.180
   Acetyl-CoA + H+ + Malonyl-[acyl-carrier protein] → Acetoacetyl-ACP + CO2 + CoA  (cytosol)
   Genes: EDM97877_1 or EDM97881_1

7. Malonyl-ACP decarboxylase, EC 4.1.1.87
   H+ + Malonyl-[acyl-carrier protein] → Acetyl-ACP + CO2  (cytosol)
   Genes: EDM97877_1 or EDM97881_1

8. Acyl-CoA dehydrogenase (tetradecanoyl-CoA), EC 1.3.99.3
   FAD + Tetradecanoyl-CoA (n-C14:0CoA) ⇌ FADH2 + Trans-Tetradec-2-enoyl-CoA  (cytosol)

9. 3-cis-2-trans-enoyl-CoA isomerase, EC 5.3.3.8
   Tetradecenoyl-CoA (n-C14:1CoA) ⇌ Trans-Tetradec-2-enoyl-CoA  (cytosol)

10. Acyl-CoA dehydrogenase (octadecanoyl-CoA)
   FAD + Stearoyl-CoA (n-C18:0CoA) ⇌ FADH2 + Trans-Octadec-2-enoyl-CoA  (cytosol)

11. 3-cis-2-trans-enoyl-CoA isomerase, EC 5.3.3.8
   Octadecenoyl-CoA (n-C18:1CoA) ⇌ Trans-Octadec-2-enoyl-CoA  (cytosol)

12. 3-hydroxyacyl-CoA dehydratase (3-hydroxyoctadecanoyl-CoA), EC 4.2.1.134
   (S)-3-Hydroxyoctadecanoyl-CoA ⇌ H2O + Trans-Octadec-2-enoyl-CoA  (cytosol)

13. 3-hydroxyacyl-CoA dehydrogenase (3-oxooctadecanoyl-CoA), peroxisomal, EC 1.1.1.35
   3-Oxooctadecanoyl-CoA + H+ + NADH ⇌ (S)-3-Hydroxyoctadecanoyl-CoA + NAD+  (cytosol)

Genes: EDM97877_1, EDM97881_1, EDM97510_1, EDM97879_1